Reactions with no subsystem in an organism or community that the file does not name
Subsystem of SRR9205623.asm1 (Gibbons-Lab/2021_microbiome_course_data), a genome-scale metabolic model of an organism or community that the file does not name. It holds 27 reactions and 21 genes.

1. Aryl alcohol dehydrogenase
   NADH + Phenylacetaldehyde ⇌ NAD+ + Phenylethyl alcohol  (cytosol)

2. Phosphoribosylaminoimidazole carboxylase
   5-amino-1-(5-phospho-D-ribosyl)imidazole + ATP + CO2 + H2O → 5-Carboxyamino-1-(5-phospho-D-ribosyl)imidazole + ADP + 2 H+ + Phosphate  (cytosol)
   Genes: k141_14_21

3. Phosphoribosylaminoimidazole carboxymutase
   5-Carboxyamino-1-(5-phospho-D-ribosyl)imidazole → 5-amino-1-(5-phospho-D-ribosyl)imidazole-4-carboxylate  (cytosol)
   Genes: k141_14_22

4. L-alanine dehydrogenase
   2 H+ + NADH + Ammonia + Pyruvate → L-Alanine + H2O + NAD+  (cytosol)
   Genes: k141_46_228

5. Biomass reaction
   0.000223 10-Formyltetrahydrofolate + 0.513689 L-Alanine + 0.000223 S-Adenosyl-L-methionine + 0.295792 L-Arginine + 0.241055 L-Asparagine + 0.241055 L-Aspartate + 54.1248 ATP + 0.005205 Calcium + 0.005205 Chloride + 0.000576 CoA + 0.0001 Co2+ + 0.133508 CTP + 0.000709 Copper + 0.09158 L-Cysteine + 0.026166 DATP + 0.027017 DCTP + 0.027017 DGTP + 0.026166 DTTP + 0.000223 FAD + 0.006715 Fe2+ + 0.007808 Iron (Fe3+) + 0.26316 L-Glutamine + 0.26316 L-Glutamate + 0.612638 Glycine + 0.215096 GTP + 48.6015 H2O + 0.094738 L-Histidine + 0.290529 L-Isoleucine + 0.195193 Potassium + 0.450531 L-Leucine + 0.343161 L-Lysine + 0.153686 L-Methionine + 0.008675 Magnesium + 0.000223 5,10-Methylenetetrahydrofolate + 0.000691 Manganese + 0.0001 Menaquinol 8 + 0.001831 NAD+ + 0.000447 NADP+ + 0.185265 L-Phenylalanine + 0.221055 L-Proline + 0.000223 Pyridoxal 5'-phosphate + 0.000223 Riboflavin C17H20N4O6 + 0.215792 L-Serine + 0.004338 Sulfate + 0.000223 5,6,7,8-Tetrahydrofolate + 0.000223 Thiamine diphosphate + 0.253687 L-Threonine + 0.056843 L-Tryptophan + 0.137896 L-Tyrosine + 0.1 Undecaprenyl-diphospho-N-acetylmuramoyl-(N-acetylglucosamine)-L-ala-D-glu-meso-2,6-diaminopimeloyl-D-ala-D-ala + 0.144104 UTP + 0.423162 L-Valine + 0.000341 Zinc → 53.95 ADP + 53.95 H+ + 53.9457 Phosphate + 0.773903 Diphosphate  (cytosol)

6. L-aspartate oxidase (deaminating; oxaloacetate)
   L-Aspartate + H2O + O2 → Hydrogen peroxide + H+ + Ammonia + Oxaloacetate  (cytosol)
   Genes: k141_56_91

7. Catalase  periplasm
   2 Hydrogen peroxide → 2 H2O + O2  (periplasm)
   Genes: k141_38_23

8. CTP synthase (NH3)
   ATP + Ammonia + UTP → ADP + CTP + H+ + Phosphate  (cytosol)
   Genes: k141_11_67

9. FGFT
   N2-Formyl-N1-(5-phospho-D-ribosyl)glycinamide + 2 H+ + 5,6,7,8-Tetrahydrofolate → N1-(5-Phospho-D-ribosyl)glycinamide + H2O + 5,10-Methenyltetrahydrofolate  (cytosol)
   Genes: k141_14_16 or k141_31_37

10. Fumarate reductase NADH
   Fumarate + H+ + NADH → NAD+ + Succinate  (cytosol)
   Genes: k141_25_118

11. Aldose 1 epimerase
   D-Galactose ⇌ Alpha D galactose  (cytosol)
   Genes: k141_38_5

12. Galactokinase
   Alpha D galactose + ATP → ADP + Alpha-D-Galactose 1-phosphate + H+  (cytosol)
   Genes: k141_38_65

13. Glutamine synthetase
   ATP + L-Glutamate + Ammonia → ADP + L-Glutamine + Phosphate  (cytosol)
   Genes: k141_39_27

14. Glutamyl tRNA synthetase
   ATP + L-Glutamate + TRNA (Glu) → AMP + L-Glutamyl-tRNA(Glu) + Diphosphate  (cytosol)
   Genes: k141_38_4

15. Glycine oxidoreductase (NADH)
   Glyoxylate + 2 H+ + NADH + Ammonia → Glycine + H2O + NAD+  (cytosol)
   Genes: k141_46_228

16. Histidinol dehydrogenase
   L-Histidinol + NAD+ → 2 H+ + L-Histidinal + NADH  (cytosol)
   Genes: k141_35_29

17. Histidinal dehydrogenase
   H2O + L-Histidinal + NAD+ → H+ + L-Histidine + NADH  (cytosol)
   Genes: k141_35_29

18. 2C-methyl-D-erythritol 2,4 cyclodiphosphate dehydratase (FRDX)
   2-C-methyl-D-erythritol 2,4-cyclodiphosphate + 2 Reduced ferredoxin + H+ → 2 Oxidized ferredoxin + 1-hydroxy-2-methyl-2-(E)-butenyl 4-diphosphate + H2O  (cytosol)
   Genes: k141_56_341

19. NADH peroxidase, EC 1.11.1.1
   Hydrogen peroxide + H+ + NADH → 2 H2O + NAD+  (cytosol)
   Genes: k141_56_346 and k141_56_347
   Rhea 18509, 18510; KEGG R00090; MetaNetX MNXR101879

20. NADH oxidase, EC 1.6.3.1, 1.6.3.3
   H+ + NADH + O2 → Hydrogen peroxide + NAD+  (cytosol)
   Genes: k141_46_244
   Rhea 11264, 11265; KEGG R07171; MetaNetX MNXR102010

21. PDC
   2-(alpha-Hydroxyethyl)thiamine diphosphate ⇌ Acetaldehyde + Thiamine diphosphate  (cytosol)

22. Pyruvate acetaldehydetransferase (decarboxylating)
   2 H+ + Pyruvate + Thiamine diphosphate → 2-(alpha-Hydroxyethyl)thiamine diphosphate + CO2  (cytosol)
   Genes: k141_64_30

23. 2-aceto-2-hydroxybutanoate synthase
   2-(alpha-Hydroxyethyl)thiamine diphosphate + 2-Oxobutanoate → (S)-2-Aceto-2-hydroxybutanoate + H+ + Thiamine diphosphate  (cytosol)
   Genes: k141_64_30

24. Acetolactate synthase
   2-(alpha-Hydroxyethyl)thiamine diphosphate + Pyruvate → (S)-2-Acetolactate + H+ + Thiamine diphosphate  (cytosol)
   Genes: k141_64_30

25. Phosphonate hydrogenase (periplasm)
   H2O + Phosphonate → Hydrogen + Phosphate  (periplasm)
   Genes: k141_63_4
   Rhea 29451, 29452; MetaNetX MNXR103149

26. Prenyl transferase
   Farnesyl diphosphate + 4 Isopentenyl diphosphate → All-trans-Heptaprenyl diphosphate + 4 Diphosphate  (cytosol)
   Genes: k141_65_159

27. Urease
   H2O + Urea → CO2 + 2 Ammonia  (cytosol)